314723.4 (emmamglass/PATHGENN): genome-scale metabolic model of Borrelia hermsii DAH
File 314723.4.sbml in the GitHub repository emmamglass/PATHGENN.

The model has 493 reactions, 545 metabolites and 213 genes. Metabolites by compartment: cytosol 489, extracellular 56.
The model file names no subsystems; reactions are grouped by the subsystem or pathway that their identifiers have in BiGG, VMH, KEGG or MetaCyc, so a group may be only a fragment of its pathway.

Subsystems (reactions, genes):
- Reactions with no subsystem: 70, 28
- Exchange and demand reactions: 57, 0
- Transport: 50, 0
- Pyrimidine metabolism: 42, 16
- Purine metabolism: 41, 31
- Glycolysis / Gluconeogenesis: 18, 19
- Glycerophospholipid metabolism: 11, 7
- Pantothenate and CoA biosynthesis: 9, 6
- Fructose and mannose metabolism: 9, 11
- Amino sugar and nucleotide sugar metabolism: 9, 9
- Terpenoid backbone biosynthesis: 9, 8
- Pentose phosphate pathway: 7, 9
- Cysteine and methionine metabolism: 7, 7
- Drug metabolism - other enzymes: 7, 6
- Porphyrin and chlorophyll metabolism: 6, 6
- Lysine biosynthesis: 6, 6
- Peptidoglycan biosynthesis: 6, 7
- Arginine and proline metabolism: 6, 4
- Nicotinate and nicotinamide metabolism: 6, 5
- Starch and sucrose metabolism: 5, 7
- Alanine, aspartate and glutamate metabolism: 5, 3
- Folate biosynthesis: 5, 2
- D-Glutamine and D-glutamate metabolism: 4, 4
- Selenocompound metabolism: 4, 8
- One carbon pool by folate: 4, 3
- Glycine, serine and threonine metabolism: 4, 3
- Steroid biosynthesis: 4, 1
- Vitamin B6 metabolism: 4, 2
- Galactose metabolism: 4, 1
- Glutathione metabolism: 3, 2
- Riboflavin metabolism: 3, 3
- Thiamine metabolism: 3, 3
- Propanoate metabolism: 3, 3
- Methane metabolism: 3, 3
- Tyrosine metabolism: 3, 0
- Arachidonic acid metabolism: 2, 1
- Aminoacyl-tRNA biosynthesis: 2, 3
- Phenylalanine metabolism: 2, 2
- Glyoxylate and dicarboxylate metabolism: 2, 2
- Taurine and hypotaurine metabolism: 2, 2
- Pentose and glucuronate interconversions: 2, 3
- Sulfur metabolism: 2, 1
- D-Alanine metabolism: 2, 2
- Pyruvate metabolism: 2, 2
- archaetidylserine and archaetidylethanolamine biosynthesis: 2, 0
- capsaicin biosynthesis: 2, 0
- Fatty acid biosynthesis: 1, 2
- molybdenum cofactor biosynthesis: 1, 2
- Nitrogen metabolism: 1, 2
- glycerol degradation V: 1, 2
- Styrene degradation: 1, 1
- Tryptophan metabolism: 1, 1
- Aminobenzoate degradation: 1, 1
- Sphingolipid metabolism: 1, 1
- Steroid hormone biosynthesis: 1, 1
- Carbon fixation pathways in prokaryotes: 1, 1
- Streptomycin biosynthesis: 1, 3
- Glycerolipid metabolism: 1, 1
- Synthesis and degradation of ketone bodies: 1, 1
- Lipoic acid metabolism: 1, 1
- Carbon fixation in photosynthetic organisms: 1, 1
- Fatty Acid Degradation: 1, 1
- Fatty acid elongation: 1, 1
- Phenylalanine, tyrosine and tryptophan biosynthesis: 1, 1
- Bisphenol degradation: 1, 0
- Valine, leucine and isoleucine biosynthesis: 1, 0
- L-lysine degradation IX: 1, 0
- iron reduction and absorption: 1, 0
- L-proline biosynthesis II (from arginine): 1, 0
- hydrogen production I: 1, 0
- nitrogen fixation II (flavodoxin): 1, 0
- assimilatory sulfate reduction II: 1, 0
- L-lysine degradation XI (mammalian): 1, 0
- 4-aminophenol degradation: 1, 0
- superpathway of phospholipid biosynthesis I (bacteria): 1, 0
- Chloroalkane and chloroalkene degradation: 1, 0
- Valine, leucine and isoleucine degradation: 1, 0
- formaldehyde assimilation I (serine pathway): 1, 0
- L-valine degradation I: 1, 0
- nitrite-dependent anaerobic methane oxidation: 1, 0

Biomass reaction Biomass Reaction: 0.4 Protein biosynthesis + 0.15 RNA transcription + 0.05 DNA replication + 0.05 Lipid + 0.2 Cofactor Pool + 20 H2O + 20 ATP => Biomass + 20 ADP + 20 Phosphate